Lactose and Galactose Uptake and Utilization in an organism or community that the file does not name
Subsystem of Clostridium beijerincki beijerinckii NCIMB 8052 SEED model (ModelSEED/ProjectNotebooks), a genome-scale metabolic model of an organism or community that the file does not name. It holds 4 reactions and 6 genes.

reaction | equation | compartment | EC | gene rule | PMID
rxn00816: Lactose galactohydrolase | H2O + LACT <-> D-Glucose + Galactose | cytosol | 3.2.1.108 | (peg.1224) or (peg.1228) | -
rxn01171: alpha-D-Glucose 1-epimerase | D-Glucose <-> beta-D-Glucose | cytosol | 5.1.3.3 | peg.4384 | -
rxn00808: ATP:D-galactose 1-phosphotransferase | ATP + Galactose <-> ADP + D-Galactose 1-phosphate | cytosol | 2.7.1.6 | peg.4338 | -
rxn00355: UTP:alpha-D-hexose-1-phosphate uridylyltransferase | UTP + D-Galactose 1-phosphate <-> PPi + UDP-galactose | cytosol | 2.7.7.10 | (peg.4054) or (peg.4340) | -